Folate biosynthesis in Methylococcus capsulatus str. Bath
Subsystem of Methylococcus capsulatus str. Bath (ModelSEED/ProjectNotebooks), a genome-scale metabolic model of Methylococcus capsulatus str. Bath. It holds 13 reactions and 11 genes.
The model file names no subsystems; reactions are grouped by the subsystem or pathway that their identifiers have in BiGG, VMH, KEGG or MetaCyc, so a group may be only a fragment of its pathway.

1. GTP 7,8-8,9-dihydrolase, EC 3.5.4.16
   GTP + H2O => Formamidopyrimidine nucleoside triphosphate  (cytosol)
   Genes: peg_2259 or peg_1291

2. Formamidopyrimidine nucleoside triphosphate 7,8-8,9-dihydrolase, EC 3.5.4.16
   Formamidopyrimidine nucleoside triphosphate + H2O <=> H+ + 2,5-Diaminopyrimidine nucleoside triphosphate + Formate  (cytosol)
   Genes: peg_2259 or peg_1291

3. GTP 7,8-8,9-dihydrolase, EC 3.5.4.16
   2,5-Diaminopyrimidine nucleoside triphosphate <=> 2,5-Diamino-6-(5'-triphosphoryl-3',4'-trihydroxy-2'-oxopentyl)- amino-4-oxopyrimidine  (cytosol)
   Genes: peg_2259 or peg_1291

4. 2-Amino-4-hydroxy-6-(erythro-1,2,3-trihydroxypropyl), EC 3.5.4.16
   2,5-Diamino-6-(5'-triphosphoryl-3',4'-trihydroxy-2'-oxopentyl)- amino-4-oxopyrimidine => H2O + 7,8-Dihydroneopterin 3'-triphosphate  (cytosol)
   Genes: peg_2259 or peg_1291

5. 2-Amino-4-hydroxy-6-(erythro-1,2,3-trihydroxypropyl), EC 3.1.3.1
   3 H2O + 7,8-Dihydroneopterin 3'-triphosphate => 3 H+ + Dihydroneopterin + 3 Phosphate  (cytosol)
   Genes: peg_2134

6. 2-Amino-4-hydroxy-6-(D-erythro-1,2,3-trihydroxypropyl)-7,8-, EC 4.1.2.25
   Dihydroneopterin <=> Glycolaldehyde + 6-hydroxymethyl dihydropterin  (cytosol)
   Genes: peg_2030

7. ATP:2-amino-4-hydroxy-6-hydroxymethyl-7,8-dihydropteridine, EC 2.7.6.3
   ATP + 6-hydroxymethyl dihydropterin <=> 2-Amino-4-hydroxy-6-hydroxymethyl-7-8-dihydropteridinediphosphate + AMP  (cytosol)
   Genes: peg_2254 or peg_2029

8. 2-Amino-4-hydroxy-6-hydroxymethyl-7,8-dihydropteridine-, EC 2.5.1.15
   2-Amino-4-hydroxy-6-hydroxymethyl-7-8-dihydropteridinediphosphate + ABEE => PPi + Dihydropteroate  (cytosol)
   Genes: peg_2258

9. 7,8-dihydropteroate:L-glutamate ligase (ADP-forming), EC 6.3.2.12, 6.3.2.17
   ATP + L-Glutamate + Dihydropteroate => ADP + H+ + Phosphate + Dihydrofolate  (cytosol)
   Genes: peg_2429

10. 2-Amino-4-hydroxy-6-hydroxymethyl-7,8-dihydropteridine:4-, EC 2.5.1.15
   ABEE + 6-hydroxymethyl dihydropterin <=> H2O + Dihydropteroate  (cytosol)
   Genes: peg_2258

11. chorismate:L-glutamine aminotransferase, EC 2.6.1.85
   L-Glutamine + Chorismate <=> L-Glutamate + ADC  (cytosol)
   Genes: peg_2788 or peg_2516

12. Tetrahydrofolate:L-glutamate gamma-ligase (ADP-forming), EC 6.3.2.17
   ATP + L-Glutamate + Tetrahydrofolate => THF-L-glutamate + ADP + H+ + Phosphate  (cytosol)
   Genes: peg_2429

13. 4-amino-4-deoxychorismate pyruvate-lyase, EC 4.1.3.38
   ADC => ABEE + H+ + Pyruvate  (cytosol)
   Genes: peg_1949